Threonine and Lysine Metabolism in an organism or community that the file does not name
Subsystem of MegaModel for ASV04297;seqs=595;samples=13 from 2 members (ModelSEED/MicrobiomeNotebooks), a genome-scale metabolic model of an organism or community that the file does not name. It holds 6 reactions and 6 genes.
The model file names no subsystems; reactions are grouped by the subsystem or pathway that their identifiers have in BiGG, VMH, KEGG or MetaCyc, so a group may be only a fragment of its pathway.

1. diaminopimelate epimerase (DAPE), EC 5.1.1.7
   LL-2,6-Diaminoheptanedioate ⇌ meso-2,6-Diaminoheptanedioate  (cytosol)
   Genes: FC14_RS03460

2. diaminopimelate decarboxylase (DAPDC), EC 4.1.1.20
   meso-2,6-Diaminoheptanedioate + H+ → L-lysine + CO2  (cytosol)
   Genes: FC14_RS06010

3. homoserine dehydrogenase (NADPH) (HSDy), EC 1.1.1.3
   L-homoserine + NADP+ ⇌ L-Aspartate 4-semialdehyde + H+ + NADPH  (cytosol)
   Genes: FC14_RS06330

4. aspartate-semialdehyde dehydrogenase (ASAD), EC 1.2.1.11
   L-Aspartate 4-semialdehyde + NADP+ + phosphate ⇌ 4-Phospho-L-aspartate + H+ + NADPH  (cytosol)
   Genes: FC14_RS03690

5. homoserine kinase (HSK), EC 2.7.1.39
   ATP + L-homoserine → O-phosphonato-L-homoserine(2-) + ADP + H+  (cytosol)
   Genes: FC14_RS06335

6. Threonine Synthase (THRS), EC 4.2.3.1
   H2O + O-phosphonato-L-homoserine(2-) → phosphate + L-threonine  (cytosol)
   Genes: FC14_RS06325

Genes: FC14_RS03690, FC14_RS06010, FC14_RS03460, FC14_RS06330, FC14_RS06335, FC14_RS06325